BP (cumbof/muODE): purine nucleobases degradation I (anaerobic)
Organism: an organism or community that the file does not name
3 reactions and 3 genes.

- ATP + Acetate ⇌ ADP + Acetylphosphate in the cytosol. ATP:acetate phosphotransferase (EC 2.7.2.1), encoded by ABXX02000001_1_43 or ABXX02000003_1_101.
- ATP + Propionate ⇌ ADP + Propionyl phosphate in the cytosol. ATP:propanoate phosphotransferase (EC 2.7.2.15, 2.7.2.1), encoded by ABXX02000001_1_43 or ABXX02000003_1_101.
- H2O + 5-10-Methenyltetrahydrofolate ⇌ H+ + 10-Formyltetrahydrofolate in the cytosol. 5,10-Methenyltetrahydrofolate 5-hydrolase(decyclizing) (EC 3.5.4.9), encoded by ABXX02000003_1_68.

Genes: ABXX02000001_1_43, ABXX02000003_1_101, ABXX02000003_1_68